iRC1080 (opencobra/m_model_collection): Purine and Pyrimidine Biosynthesis
Organism: an organism or community that the file does not name
6 reactions and 6 genes.
The model file names no subsystems; reactions are grouped by the subsystem or pathway that their identifiers have in BiGG, VMH, KEGG or MetaCyc, so a group may be only a fragment of its pathway.

reaction | equation | compartment | EC | gene rule | PMID
ADSS: adenylosuccinate synthase | L-Aspartate + GTP + IMP → N6-(1,2-Dicarboxyethyl)-AMP + Phosphate + 2 H+ + GDP | cytosol | 6.3.4.4 | CRv4_Au5.s17.g7726.t1 | -
IMPD: IMP dehydrogenase | H2O + Nicotinamide adenine dinucleotide + IMP → Xanthosine 5'-phosphate + H+ + Nicotinamide adenine dinucleotide - reduced | cytosol | 1.1.1.205 | CRv4_Au5.s14.g5347.t1 | -
GMPS: GMP synthase, cytosol | Xanthosine 5'-phosphate + ATP + Ammonium → Diphosphate + GMP + 2 H+ + AMP | cytosol | 6.3.5.2 | CRv4_Au5.s2.g8657.t1 | -
PRAIS: phosphoribosylaminoimidazolesuccinocarboxamide synthase, cytosol | 5-amino-1-(5-phospho-D-ribosyl)imidazole-4-carboxylate + ATP + L-Aspartate → Phosphate + H+ + ADP + (S)-2-[5-Amino-1-(5-phospho-D-ribosyl)imidazole-4-carboxamido]succinate | cytosol | 6.3.3.1 | CRv4_Au5.s19.g8104.t1 | -
PRFGS: phosphoribosylformylglycinamidine synthase | H2O + ATP + L-Glutamine + N2-Formyl-N1-(5-phospho-D-ribosyl)glycinamide → L-Glutamate + 2-(Formamido)-N1-(5-phospho-D-ribosyl)acetamidine + H+ + ADP + Phosphate | cytosol | 6.3.5.3 | CRv4_Au5.s8.g14760.t1 | -
ASPCT: aspartate carbamoyltransferase, cytosol | Carbamoyl phosphate + L-Aspartate → Phosphate + N-Carbamoyl-L-aspartate | cytosol | 2.1.3.2 | CRv4_Au5.s2.g8400.t1 | -